# Cardiolipin Biosynthesis CL(18:1(11Z)/22:6(4Z,7Z,10Z,13Z,16Z,19Z)/22:5(4Z,7Z,10Z,13Z,16Z)/18:1(11Z)) (SMP0028871, PW029748)

Organism: Homo sapiens
Category: Metabolic

## Reactions and transport
1. NADH + Dihydroxyacetone phosphate + Hydrogen Ion => NAD + Glycerol 3-phosphate; catalysed by Glycerol-3-phosphate dehydrogenase [NAD(+)], cytoplasmic (GPD1)
2. Glycerol 3-phosphate + cis-Vaccenoyl-CoA => Coenzyme A + LPA(18:1(11Z)/0:0); catalysed by Glycerol-3-phosphate acyltransferase 1, mitochondrial (GPAM)
3. Docosahexaenoyl-CoA + LPA(18:1(11Z)/0:0) => Coenzyme A + PA(18:1(11Z)/22:6(4Z,7Z,10Z,13Z,16Z,19Z)); catalysed by 1-acyl-sn-glycerol-3-phosphate acyltransferase epsilon (AGPAT5)
4. Cytidine triphosphate + PA(18:1(11Z)/22:6(4Z,7Z,10Z,13Z,16Z,19Z)) => CDP-DG(18:1(11Z)/22:6(4Z,7Z,10Z,13Z,16Z,19Z)) + Pyrophosphate; catalysed by Phosphatidate cytidylyltransferase 2 (CDS2); EC 2.7.7.41
5. CDP-DG(18:1(11Z)/22:6(4Z,7Z,10Z,13Z,16Z,19Z)) + Glycerol 3-phosphate => Cytidine monophosphate + PGP(18:1(11Z)/22:6(4Z,7Z,10Z,13Z,16Z,19Z)); catalysed by CDP-diacylglycerol--glycerol-3-phosphate 3-phosphatidyltransferase, mitochondrial (PGS1); EC 2.7.8.5
6. Water + PGP(18:1(11Z)/22:6(4Z,7Z,10Z,13Z,16Z,19Z)) => Phosphate + PG(18:1(11Z)/22:6(4Z,7Z,10Z,13Z,16Z,19Z)); catalysed by Phosphatidylglycerophosphatase and protein-tyrosine phosphatase 1 (PTPMT1)
7. CDP-DG(22:5(4Z,7Z,10Z,13Z,16Z)/18:1(11Z)) + PG(18:1(11Z)/22:6(4Z,7Z,10Z,13Z,16Z,19Z)) => Cytidine monophosphate + CL(18:1(11Z)/22:6(4Z,7Z,10Z,13Z,16Z,19Z)/22:5(4Z,7Z,10Z,13Z,16Z)/18:1(11Z)); catalysed by Cardiolipin synthase (CRLS1)

## Linked pathways
Glycolysis via Dihydroxyacetone phosphate

## Proteins
Phosphatidate cytidylyltransferase 2 (CDS2, O95674); Cardiolipin synthase (CRLS1, Q9UJA2); CDP-diacylglycerol--glycerol-3-phosphate 3-phosphatidyltransferase, mitochondrial (PGS1, Q32NB8); Glycerol-3-phosphate acyltransferase 1, mitochondrial (GPAM, Q9HCL2); Glycerol-3-phosphate dehydrogenase [NAD(+)], cytoplasmic (GPD1, P21695); Phosphatidylglycerophosphatase and protein-tyrosine phosphatase 1 (PTPMT1, Q8WUK0); 1-acyl-sn-glycerol-3-phosphate acyltransferase epsilon (AGPAT5, Q9NUQ2)

## Metabolites
CDP-DG(18:1(11Z)/22:6(4Z,7Z,10Z,13Z,16Z,19Z)); CDP-DG(22:5(4Z,7Z,10Z,13Z,16Z)/18:1(11Z)); CL(18:1(11Z)/22:6(4Z,7Z,10Z,13Z,16Z,19Z)/22:5(4Z,7Z,10Z,13Z,16Z)/18:1(11Z)); Coenzyme A; Cytidine monophosphate; Cytidine triphosphate; Dihydroxyacetone phosphate; Docosahexaenoyl-CoA; Glycerol 3-phosphate; Hydrogen Ion; LPA(18:1(11Z)/0:0); NAD; NADH; PA(18:1(11Z)/22:6(4Z,7Z,10Z,13Z,16Z,19Z)); PG(18:1(11Z)/22:6(4Z,7Z,10Z,13Z,16Z,19Z)); PGP(18:1(11Z)/22:6(4Z,7Z,10Z,13Z,16Z,19Z)); Phosphate; Pyrophosphate; Water; cis-Vaccenoyl-CoA

## Description
Cardiolipin (CL) is an important component of the inner mitochondrial membrane where it constitutes about 20% of the total lipid composition. It is essential for the optimal function of numerous enzymes that are involved in mitochondrial energy metabolism. (Wikipedia) Cardiolipin biosynthesis occurs mainly in the mitochondria, but there also exists an alternative synthesis route for CDP-diacylglycerol that takes place in the endoplasmic reticulum. This second route may supplement this pathway. All membrane-localized enzymes are coloured dark green in the image. First, dihydroxyacetone phosphate (or glycerone phosphate) from glycolysis is used by the cytosolic enzyme glycerol-3-phosphate dehydrogenase [NAD(+)] to synthesize sn-glycerol 3-phosphate. Second, the mitochondrial outer membrane enzyme glycerol-3-phosphate acyltransferase esterifies an acyl-group to the sn-1 position of sn-glycerol 3-phosphate to form 1-acyl-sn-glycerol 3-phosphate (lysophosphatidic acid or LPA). Third, the enzyme 1-acyl-sn-glycerol-3-phosphate acyltransferase converts LPA into phosphatidic acid (PA or 1,2-diacyl-sn-glycerol 3-phosphate) by esterifying an acyl-group to the sn-2 position of the glycerol backbone. PA is then transferred to the inner mitochondrial membrane to continue cardiolipin synthesis. Fourth, magnesium-dependent phosphatidate cytidylyltransferase catalyzes the conversion of PA into CDP-diacylglycerol. Fifth, CDP-diacylglycerol--glycerol-3-phosphate 3-phosphatidyltransferase synthesizes phosphatidylglycerophosphate (PGP). Sixth, phosphatidylglycerophosphatase and protein-tyrosine phosphatase dephosphorylates PGP to form phosphatidylglycerol (PG). Last, cardiolipin synthase catalyzes the synthesis of cardiolipin by transferring a phosphatidyl group from a second CDP-diacylglycerol to PG. It requires a divalent metal cation cofactor.

## References
PMID 16678169, PMID 21173190, PMID 22409430, PMID 18238778, PMID 16460752, PMID 24549054, PMID 7772607, PMID 14702039, PMID 17974005